fatty acid elongation -- saturated in Selaginella moellendorffii
Subsystem of Selaginella_moellendorffii_SEED_model (dengxiao01/model_contorl), a genome-scale metabolic model of Selaginella moellendorffii. It holds 6 reactions and 2 genes.
The model file names no subsystems; reactions are grouped by the subsystem or pathway that their identifiers have in BiGG, VMH, KEGG or MetaCyc, so a group may be only a fragment of its pathway.

1. beta hydroxybutyryl acyl carrier protein dehydrase d0, EC 4.2.1.58
   Beta-3-hydroxybutyryl-ACPs → H2O + Crotonyl-ACPs  (stroma_0)
   Genes: 68476

2. (3R)-3-hydroxyoctanoyl-[acyl-carrier protein] hydro-lyase (oct-2-enoyl-[acyl-carrier protein]-forming), EC 4.2.1.59
   3-Hydroxy-octanoyl-ACPs ⇌ H2O + (2E)-Octenoyl-[acp]  (stroma_0)
   Genes: 68476

3. 3-oxo-cis-vaccenoyl-[acyl-carrier protein] reductase, EC 1.1.1.100
   NADP + (R)-3-hydroxy-cis-vacc-11-enoyl-[acp] ⇌ NADPH + H+ + 3-oxo-cis-vaccenoyl-ACPs  (stroma_0)
   Genes: 228168

4. 3-hydroxy-cis-vaccenoyl-[acyl-carrier protein] dehydratase, EC 4.2.1.61
   (R)-3-hydroxy-cis-vacc-11-enoyl-[acp] → H2O + a ( 2-trans-11-cis)-octadeca-2,11-dienoyl-[acyl-carrier protein]  (stroma_0)
   Genes: 68476

5. 3-oxo-stearoyl-[acyl-carrier protein] reductase, EC 1.1.1.100
   NADP + O-(S-3R-hydroxyoctadecanoylpantetheine-4'-phosphoryl)-L-serine residue ⇌ NADPH + H+ + 3-Oxostearoyl-[acp]  (stroma_0)
   Genes: 228168

6. 3-hydroxystearoyl-[acyl-carrier protein] dehydratase, EC 4.2.1.59
   O-(S-3R-hydroxyoctadecanoylpantetheine-4'-phosphoryl)-L-serine residue ⇌ H2O + (2E)-Octadecenoyl-[acp]  (stroma_0)
   Genes: 68476

Genes: 68476, 228168